A KEGG organism pathway
Organism: Aeromonas sp. 1805 (Prokaryotes > Bacteria > other Gammaproteobacteria > Aeromonas)
Genes are placed on KEGG's reference pathway by orthology. The organism may not use every step.

Reaction sequence 1:
1) Pyruvate => (S)-2-Acetolactate. (S)-2-Acetolactate + CO2 <=> 2 Pyruvate (R00226, EC 2.2.1.6). Catalysed by acetolactate synthase I/II/III large subunit: E5E96_06795, E5E96_11790, alsS (E5E96_13165); acetolactate synthase I/III small subunit: ilvN (E5E96_11795); acetolactate synthase II small subunit: ilvM (E5E96_06790).
2) (S)-2-Acetolactate <=> 3-Hydroxy-3-methyl-2-oxobutanoic acid (R05071, EC 1.1.1.86). Catalysed by ketol-acid reductoisomerase: ilvC (E5E96_07970).
3) 3-Hydroxy-3-methyl-2-oxobutanoic acid => (R)-2,3-Dihydroxy-3-methylbutanoate. (R)-2,3-Dihydroxy-3-methylbutanoate + NADP+ <=> 3-Hydroxy-3-methyl-2-oxobutanoic acid + NADPH + H+ (R04440, EC 1.1.1.86). Catalysed by ketol-acid reductoisomerase: ilvC.
* Alternative to steps 2-3: (S)-2-Acetolactate => (R)-2,3-Dihydroxy-3-methylbutanoate. (R)-2,3-Dihydroxy-3-methylbutanoate + NADP+ <=> (S)-2-Acetolactate + NADPH + H+ (R04439, EC 1.1.1.86). Catalysed by ketol-acid reductoisomerase: ilvC.
4) (R)-2,3-Dihydroxy-3-methylbutanoate => 3-Methyl-2-oxobutanoic acid. (R)-2,3-Dihydroxy-3-methylbutanoate <=> 3-Methyl-2-oxobutanoic acid + H2O (R04441, EC 4.2.1.9). Catalysed by dihydroxy-acid dehydratase: ilvD (E5E96_06780).
5) 3-Methyl-2-oxobutanoic acid <=> L-Valine. L-Valine + 2-Oxoglutarate <=> 3-Methyl-2-oxobutanoic acid + L-Glutamate (R01214, EC 2.6.1.42). Catalysed by branched-chain amino acid aminotransferase: E5E96_06785.
6) New starting compound: 2-Oxobutanoate => (S)-2-Aceto-2-hydroxybutanoate. Pyruvate + 2-Oxobutanoate <=> (S)-2-Aceto-2-hydroxybutanoate + CO2 (R08648, EC 2.2.1.6). Catalysed by acetolactate synthase I/II/III large subunit: E5E96_06795, E5E96_11790, alsS; acetolactate synthase I/III small subunit: ilvN; acetolactate synthase II small subunit: ilvM.
7) (S)-2-Aceto-2-hydroxybutanoate <=> (R)-3-Hydroxy-3-methyl-2-oxopentanoate (R05069, EC 1.1.1.86). Catalysed by ketol-acid reductoisomerase: ilvC.
8) (R)-3-Hydroxy-3-methyl-2-oxopentanoate => (R)-2,3-Dihydroxy-3-methylpentanoate. (R)-2,3-Dihydroxy-3-methylpentanoate + NADP+ <=> (R)-3-Hydroxy-3-methyl-2-oxopentanoate + NADPH + H+ (R05068, EC 1.1.1.86). Catalysed by ketol-acid reductoisomerase: ilvC.
9) (R)-2,3-Dihydroxy-3-methylpentanoate => (S)-3-Methyl-2-oxopentanoic acid. (R)-2,3-Dihydroxy-3-methylpentanoate <=> (S)-3-Methyl-2-oxopentanoic acid + H2O (R05070, EC 4.2.1.9). Catalysed by dihydroxy-acid dehydratase: ilvD.
10) (S)-3-Methyl-2-oxopentanoic acid <=> L-Isoleucine. L-Isoleucine + 2-Oxoglutarate <=> (S)-3-Methyl-2-oxopentanoic acid + L-Glutamate (R02199, EC 2.6.1.42). Catalysed by branched-chain amino acid aminotransferase: E5E96_06785.

Reaction sequence 2:
1) Oxaloacetate + Acetyl-CoA => Citrate. Citrate + CoA <=> Acetyl-CoA + H2O + Oxaloacetate (R00351, EC 2.3.3.1, 2.3.3.5). Catalysed by citrate synthase: E5E96_17310; 2-methylcitrate synthase: prpC (E5E96_18650).
2) Citrate => Isocitrate. Citrate <=> cis-Aconitate + H2O (R01325, EC 4.2.1.3). Catalysed by aconitate hydratase 2 / 2-methylisocitrate dehydratase: acnB (E5E96_04790). Then: Isocitrate <=> cis-Aconitate + H2O (R01900, EC 4.2.1.3). Catalysed by aconitate hydratase 2 / 2-methylisocitrate dehydratase: acnB. Alternatively: Citrate <=> Isocitrate (R01324, EC 4.2.1.3). Catalysed by aconitate hydratase 2 / 2-methylisocitrate dehydratase: acnB.
3) Isocitrate => 2-Oxoglutarate. Isocitrate + NADP+ <=> Oxalosuccinate + NADPH + H+ (R01899, EC 1.1.1.42). Catalysed by isocitrate dehydrogenase: E5E96_14695. Then: Oxalosuccinate <=> 2-Oxoglutarate + CO2 (R00268, EC 1.1.1.42). Catalysed by isocitrate dehydrogenase: E5E96_14695. Alternatively: Isocitrate + NADP+ <=> 2-Oxoglutarate + CO2 + NADPH + H+ (R00267, EC 1.1.1.42). Catalysed by isocitrate dehydrogenase: E5E96_14695. Alternatively: Isocitrate + NAD+ <=> 2-Oxoglutarate + CO2 + NADH + H+ (R00709, EC 1.1.1.41). Catalysed by isocitrate dehydrogenase (NAD+): E5E96_13300.

Reaction sequence 3:
1) L-Glutamate => N-Acetyl-L-glutamate. Acetyl-CoA + L-Glutamate <=> CoA + N-Acetyl-L-glutamate (R00259, EC 2.3.1.1). Catalysed by amino-acid N-acetyltransferase: E5E96_20575.
2) N-Acetyl-L-glutamate => N-Acetyl-L-glutamate 5-phosphate. ATP + N-Acetyl-L-glutamate <=> ADP + N-Acetyl-L-glutamate 5-phosphate (R02649, EC 2.7.2.8). Catalysed by acetylglutamate kinase: argB (E5E96_10250).
3) N-Acetyl-L-glutamate 5-phosphate => N-Acetyl-L-glutamate 5-semialdehyde. N-Acetyl-L-glutamate 5-semialdehyde + Orthophosphate + NADP+ <=> N-Acetyl-L-glutamate 5-phosphate + NADPH + H+ (R03443, EC 1.2.1.38). Catalysed by N-acetyl-gamma-glutamyl-phosphate reductase: argC (E5E96_10245).
4) N-Acetyl-L-glutamate 5-semialdehyde => N-Acetylornithine. N-Acetylornithine + 2-Oxoglutarate <=> N-Acetyl-L-glutamate 5-semialdehyde + L-Glutamate (R02283, EC 2.6.1.11). Catalysed by acetylornithine/N-succinyldiaminopimelate aminotransferase: E5E96_01410.
5) N-Acetylornithine => L-Ornithine. N-Acetylornithine + H2O <=> Acetate + L-Ornithine (R00669, EC 3.5.1.16). Catalysed by acetylornithine deacetylase: argE (E5E96_10240).

Reaction sequence 4:
1) 3-Methyl-2-oxobutanoic acid + Acetyl-CoA => alpha-Isopropylmalate. alpha-Isopropylmalate + CoA <=> Acetyl-CoA + 3-Methyl-2-oxobutanoic acid + H2O (R01213, EC 2.3.3.13). Catalysed by 2-isopropylmalate synthase: leuA (E5E96_11765), leuA (E5E96_21880).
2) alpha-Isopropylmalate => (2R,3S)-3-Isopropylmalate. alpha-Isopropylmalate <=> 2-Isopropylmaleate + H2O (R03968, EC 4.2.1.33). Catalysed by 3-isopropylmalate/(R)-2-methylmalate dehydratase large subunit: leuC (E5E96_11755); 3-isopropylmalate/(R)-2-methylmalate dehydratase small subunit: leuD (E5E96_11750). Then: (2R,3S)-3-Isopropylmalate <=> 2-Isopropylmaleate + H2O (R04001, EC 4.2.1.33). Catalysed by 3-isopropylmalate/(R)-2-methylmalate dehydratase large subunit: leuC; 3-isopropylmalate/(R)-2-methylmalate dehydratase small subunit: leuD.
3) (2R,3S)-3-Isopropylmalate => 4-Methyl-2-oxopentanoate. (2R,3S)-3-Isopropylmalate + NAD+ <=> (2S)-2-Isopropyl-3-oxosuccinate + NADH + H+ (R04426, EC 1.1.1.85). Catalysed by 3-isopropylmalate dehydrogenase: leuB (E5E96_11760). Then: 4-Methyl-2-oxopentanoate + CO2 <=> (2S)-2-Isopropyl-3-oxosuccinate (R01652). Non-enzymatic.

Reaction sequence 5:
1) Pyruvate + Thiamin diphosphate => 2-(alpha-Hydroxyethyl)thiamine diphosphate. Pyruvate + Thiamin diphosphate <=> 2-(alpha-Hydroxyethyl)thiamine diphosphate + CO2 (R00014, EC 1.2.4.1, 2.2.1.6). Catalysed by pyruvate dehydrogenase E1 component: aceE (E5E96_04825); acetolactate synthase I/II/III large subunit: E5E96_06795, E5E96_11790, alsS; acetolactate synthase I/III small subunit: ilvN; acetolactate synthase II small subunit: ilvM.
2) 2-(alpha-Hydroxyethyl)thiamine diphosphate + Enzyme N6-(lipoyl)lysine <=> [Dihydrolipoyllysine-residue acetyltransferase] S-acetyldihydrolipoyllysine + Thiamin diphosphate (R03270, EC 1.2.4.1). Catalysed by pyruvate dehydrogenase E1 component: aceE.
3) [Dihydrolipoyllysine-residue acetyltransferase] S-acetyldihydrolipoyllysine => Acetyl-CoA + Enzyme N6-(dihydrolipoyl)lysine. Acetyl-CoA + Enzyme N6-(dihydrolipoyl)lysine <=> CoA + [Dihydrolipoyllysine-residue acetyltransferase] S-acetyldihydrolipoyllysine (R02569, EC 2.3.1.12). Catalysed by pyruvate dehydrogenase E2 component (dihydrolipoyllysine-residue acetyltransferase): aceF (E5E96_04820).
* Alternative to steps 1-3: Pyruvate => Acetyl-CoA. Pyruvate + CoA + NAD+ <=> Acetyl-CoA + CO2 + NADH + H+ (R00209, EC 1.2.1.104). Catalysed by pyruvate dehydrogenase E1 component: aceE; dihydrolipoyl dehydrogenase: lpdA (E5E96_04815); pyruvate dehydrogenase E2 component (dihydrolipoyllysine-residue acetyltransferase): aceF. Alternatively: 2 Reduced ferredoxin + Acetyl-CoA + CO2 + 2 H+ <=> 2 Oxidized ferredoxin + Pyruvate + CoA (R01196, EC 1.2.7.1). Catalysed by pyruvate-ferredoxin/flavodoxin oxidoreductase: nifJ (E5E96_01380). Alternatively: Pyruvate + CoA + Oxidized flavodoxin <=> Acetyl-CoA + CO2 + Reduced flavodoxin (R10866, EC 1.2.8.1). Catalysed by pyruvate-ferredoxin/flavodoxin oxidoreductase: nifJ.
4) Enzyme N6-(dihydrolipoyl)lysine => Enzyme N6-(lipoyl)lysine. Enzyme N6-(dihydrolipoyl)lysine + NAD+ <=> Enzyme N6-(lipoyl)lysine + NADH + H+ (R07618, EC 1.8.1.4). Catalysed by dihydrolipoyl dehydrogenase: lpdA.

Reaction sequence 6 (genes listed for only part of it):
1) Pyruvate => (R)-2-Methylmalate. Reaction R07399. No gene is listed for this step.
2) (R)-2-Methylmalate => 2-Methylmaleate. (R)-2-Methylmalate <=> 2-Methylmaleate + H2O (R03896, EC 4.2.1.35). Catalysed by 3-isopropylmalate/(R)-2-methylmalate dehydratase large subunit: leuC; 3-isopropylmalate/(R)-2-methylmalate dehydratase small subunit: leuD.
3) 2-Methylmaleate => D-erythro-3-Methylmalate. 2-Methylmaleate + H2O <=> D-erythro-3-Methylmalate (R03898, EC 4.2.1.35). Catalysed by 3-isopropylmalate/(R)-2-methylmalate dehydratase large subunit: leuC; 3-isopropylmalate/(R)-2-methylmalate dehydratase small subunit: leuD.
4) D-erythro-3-Methylmalate => 2-Oxobutanoate. 2-Oxobutanoate + CO2 + NADH + H+ <=> D-erythro-3-Methylmalate + NAD+ (R00994, EC 1.1.1.85). Catalysed by 3-isopropylmalate dehydrogenase: leuB.

Further reactions:
* L-Aspartate => 4-Phospho-L-aspartate. ATP + L-Aspartate <=> ADP + 4-Phospho-L-aspartate (R00480, EC 2.7.2.4). Catalysed by aspartate kinase: E5E96_04075, lysC (E5E96_20580).
* 4-Phospho-L-aspartate => L-Aspartate 4-semialdehyde. L-Aspartate 4-semialdehyde + Orthophosphate + NADP+ <=> 4-Phospho-L-aspartate + NADPH + H+ (R02291, EC 1.2.1.11). Catalysed by aspartate-semialdehyde dehydrogenase: asd (E5E96_17425), E5E96_21670.
* 2-Oxoglutarate <=> L-Glutamate. L-Alanine + 2-Oxoglutarate <=> Pyruvate + L-Glutamate (R00258, EC 2.6.1.2). Catalysed by alanine-synthesizing transaminase: E5E96_20845.
* Links 2-Oxoglutarate + L-Phenylalanine and L-Glutamate + Phenylpyruvate. L-Phenylalanine + 2-Oxoglutarate <=> Phenylpyruvate + L-Glutamate (R00694, EC 2.6.1.1). Catalysed by aspartate aminotransferase: E5E96_15575.
* Links 2-Oxoglutarate + L-Tyrosine and L-Glutamate + 3-(4-Hydroxyphenyl)pyruvate. L-Tyrosine + 2-Oxoglutarate <=> 3-(4-Hydroxyphenyl)pyruvate + L-Glutamate (R00734, EC 2.6.1.1). Catalysed by aspartate aminotransferase: E5E96_15575.
* 2-Oxoglutarate => Succinyl-CoA. 2-Oxoglutarate + CoA + NAD+ <=> Succinyl-CoA + CO2 + NADH + H+ (R08549, EC 1.2.1.105). Catalysed by 2-oxoglutarate dehydrogenase E1 component: sucA (E5E96_17335); dihydrolipoyl dehydrogenase: lpdA; 2-oxoglutarate dehydrogenase E2 component (dihydrolipoamide succinyltransferase): odhB (E5E96_17340).
* 2-Oxoadipate => Glutaryl-CoA. 2-Oxoadipate + CoA + NAD+ <=> Glutaryl-CoA + CO2 + NADH + H+ (R01933, EC 1.2.1.-). Catalysed by dihydrolipoyl dehydrogenase: lpdA; 2-oxoglutarate dehydrogenase E2 component (dihydrolipoamide succinyltransferase): odhB.
* 2-Oxoadipate <=> L-2-Aminoadipate. L-2-Aminoadipate + 2-Oxoglutarate <=> 2-Oxoadipate + L-Glutamate (R01939, EC 2.6.1.39). Catalysed by 2-aminoadipate transaminase: E5E96_02905.
* (S)-2-Acetolactate => (R)-Acetoin. (S)-2-Acetolactate <=> (R)-Acetoin + CO2 (R02948, EC 4.1.1.5). Catalysed by acetolactate decarboxylase: budA (E5E96_13160).
* 3-Methyl-2-oxobutanoic acid => 2-Methylpropanoyl-CoA. 3-Methyl-2-oxobutanoic acid + CoA + NAD+ <=> 2-Methylpropanoyl-CoA + CO2 + NADH + H+ (R01210, EC 1.2.1.25). Catalysed by 2-oxoisovalerate dehydrogenase E1 component subunit alpha: pdhA (E5E96_22545); 2-oxoisovalerate dehydrogenase E1 component subunit beta: E5E96_22540; dihydrolipoyl dehydrogenase: lpdA; 2-oxoisovalerate dehydrogenase E2 component (dihydrolipoyl transacylase): E5E96_22535.
* 2-Oxobutanoate <=> (S)-2-Aminobutanoate. (S)-2-Aminobutanoate + 2-Oxoglutarate <=> 2-Oxobutanoate + L-Glutamate (R10991, EC 2.6.1.42). Catalysed by branched-chain amino acid aminotransferase: E5E96_06785.
* (S)-3-Methyl-2-oxopentanoic acid => (S)-2-Methylbutanoyl-CoA. (S)-3-Methyl-2-oxopentanoic acid + CoA + NAD+ <=> (S)-2-Methylbutanoyl-CoA + CO2 + NADH + H+ (R03171, EC 1.2.1.25). Catalysed by 2-oxoisovalerate dehydrogenase E1 component subunit alpha: pdhA; 2-oxoisovalerate dehydrogenase E1 component subunit beta: E5E96_22540; dihydrolipoyl dehydrogenase: lpdA; 2-oxoisovalerate dehydrogenase E2 component (dihydrolipoyl transacylase): E5E96_22535.
* Oxaloacetate <=> L-Aspartate. L-Aspartate + 2-Oxoglutarate <=> Oxaloacetate + L-Glutamate (R00355, EC 2.6.1.1). Catalysed by aspartate aminotransferase: E5E96_15575.
* alpha-Isopropylmalate => (2R,3S)-3-Isopropylmalate. (2R,3S)-3-Isopropylmalate <=> alpha-Isopropylmalate (R10170, EC 4.2.1.33). Catalysed by 3-isopropylmalate/(R)-2-methylmalate dehydratase large subunit: leuC; 3-isopropylmalate/(R)-2-methylmalate dehydratase small subunit: leuD.
* (2R,3S)-3-Isopropylmalate => 4-Methyl-2-oxopentanoate. (2R,3S)-3-Isopropylmalate + NAD+ <=> 4-Methyl-2-oxopentanoate + CO2 + NADH + H+ (R10052, EC 1.1.1.85). Catalysed by 3-isopropylmalate dehydrogenase: leuB.
* 4-Methyl-2-oxopentanoate <=> L-Leucine. L-Leucine + 2-Oxoglutarate <=> 4-Methyl-2-oxopentanoate + L-Glutamate (R01090, EC 2.6.1.42). Catalysed by branched-chain amino acid aminotransferase: E5E96_06785.
* 4-Methyl-2-oxopentanoate => 3-Methylbutanoyl-CoA. 4-Methyl-2-oxopentanoate + CoA + NAD+ <=> 3-Methylbutanoyl-CoA + CO2 + NADH + H+ (R01651, EC 1.2.1.25). Catalysed by 2-oxoisovalerate dehydrogenase E1 component subunit alpha: pdhA; 2-oxoisovalerate dehydrogenase E1 component subunit beta: E5E96_22540; dihydrolipoyl dehydrogenase: lpdA; 2-oxoisovalerate dehydrogenase E2 component (dihydrolipoyl transacylase): E5E96_22535.
* L-Alanine <=> Pyruvate. L-Alanine + Glyoxylate <=> Pyruvate + Glycine (R00369, EC 2.6.1.-). Catalysed by 2-aminoadipate transaminase: E5E96_02905.
* 2-(2'-Methylthio)ethylmalic acid <=> 3-(2'-Methylthio)ethylmalic acid (R08620, EC 4.2.1.170). Catalysed by 3-isopropylmalate/(R)-2-methylmalate dehydratase large subunit: leuC.
* Links 2-Oxo-5-methylthiopentanoic acid and Homomethionine. 2-Oxo-5-methylthiopentanoic acid + L-Amino acid <=> Homomethionine + 2-Oxo acid (R08622, EC 2.6.1.-). Catalysed by branched-chain amino acid aminotransferase: E5E96_06785.
* 2-(3'-Methylthio)propylmalic acid <=> 3-(3'-Methylthio)propylmalic acid (R08624, EC 4.2.1.170). Catalysed by 3-isopropylmalate/(R)-2-methylmalate dehydratase large subunit: leuC.
* Links 2-Oxo-6-methylthiohexanoic acid and Dihomomethionine. 2-Oxo-6-methylthiohexanoic acid + L-Amino acid <=> Dihomomethionine + 2-Oxo acid (R08626, EC 2.6.1.-). Catalysed by branched-chain amino acid aminotransferase: E5E96_06785.
* 2-(4'-Methylthio)butylmalic acid <=> 3-(4'-Methylthio)butylmalic acid (R08628, EC 4.2.1.170). Catalysed by 3-isopropylmalate/(R)-2-methylmalate dehydratase large subunit: leuC.
* 2-(5'-Methylthio)pentylmalic acid <=> 3-(5'-Methylthio)pentylmalic acid (R08634, EC 4.2.1.170). Catalysed by 3-isopropylmalate/(R)-2-methylmalate dehydratase large subunit: leuC.
* 2-(6'-Methylthio)hexylmalic acid <=> 3-(6'-Methylthio)hexylmalic acid (R08641, EC 4.2.1.170). Catalysed by 3-isopropylmalate/(R)-2-methylmalate dehydratase large subunit: leuC.
* 2-(7'-Methylthio)heptylmalic acid <=> 3-(7'-Methylthio)heptylmalic acid (R08645, EC 4.2.1.170). Catalysed by 3-isopropylmalate/(R)-2-methylmalate dehydratase large subunit: leuC.

The pathway described above: 2-Oxocarboxylic acid metabolism - Aeromonas sp. 1805
KEGG pathway aerz01210
Class: Pathway map

Modules complete in this genome:
* Valine/isoleucine biosynthesis, pyruvate => valine / 2-oxobutanoate => isoleucine (M00019)
* Ornithine biosynthesis, glutamate => ornithine (M00028)
* Citrate cycle, first carbon oxidation, oxaloacetate => 2-oxoglutarate (M00010)
* Citrate cycle, second carbon oxidation, 2-oxoglutarate => oxaloacetate (M00011)
* Leucine biosynthesis, 2-oxoisovalerate => 2-oxoisocaproate (M00432)
* Pyruvate oxidation, pyruvate => acetyl-CoA (M00307)
